AGORA 1.03 Acinetobacter baumannii AB0057, a genome-scale metabolic model of Acinetobacter baumannii AB0057: subsystems with one or two reactions

Polycyclic aromatic hydrocarbon degradation
1. Salicylate hydroxylase (EC 1.14.13.1)
   1-Hydroxy-2-naphthoate + 2 H+ + NADH + O2 ⇌ 1,2-Naphthalenediol + CO2 + H2O + NAD+  (cytosol)
   Genes: g.1744.peg.2723
2. salicylate,NADH:oxygen oxidoreductase (1-hydroxylating, decarboxylating)
   H+ + NADH + O2 + Salicylic acid, o-Hydroxybenzoic acid ⇌ Catechol + CO2 + H2O + NAD+  (cytosol)
   Genes: g.1744.peg.2723

Aminobenzoate degradation
1. 4 hydroxybenzoate carboxy lyase phenol forming
   4-hydroxybenzoate + H+ ⇌ CO2 + Phenol  (cytosol)
   Genes: g.1744.peg.2183
2. 4-Nitrophenyl phosphate phosphohydrolase
   4-nitrophenyl phosphate(2-) + H2O → H+ + phosphate + 4-Hydroxynitrobenzene, p-Nitrophenol  (cytosol)
   Genes: g.1744.peg.3730

Phosphonate and phosphinate metabolism
1. 2 aminoethylphosphonate pyruvate transaminase
   (2-Aminoethyl)phosphonate + pyruvate → L-alanine + Phosphonoacetaldehyde  (cytosol)
   Genes: g.1744.peg.85

Biosynthesis of siderophore group nonribosomal peptides
1. isochorismatase, EC 3.3.2.1
   H2O + Isochorismate → 2,3-Dihydro-2,3-dihydroxybenzoate + pyruvate  (cytosol)
   Genes: g.1744.peg.2573
2. 2,3-dihydro-2,3-dihydroxybenzoate dehydrogenase, EC 1.3.1.28
   2,3-Dihydro-2,3-dihydroxybenzoate + NAD+ ⇌ 2,3-Dihydroxybenzoate + H+ + NADH  (cytosol)
   Genes: g.1744.peg.1564

Methane metabolism
1. formaldehyde dehydrogenase, EC 1.1.1, 1.1.1.284
   hydroxymethylglutathione + NAD+ ⇌ S-formylglutathionate(1-) + H+ + NADH  (cytosol)
   Genes: g.1744.peg.1289
2. S-(hydroxymethyl)glutathione:NADP+ oxidoreductase
   S-(hydroxymethyl)glutathione(1-) + NADP+ ⇌ S-formylglutathionate(1-) + H+ + NADPH  (cytosol)
   Genes: g.1744.peg.1289

Nucleotide sugar metabolism
1. Glucose-1-Phosphate Thymidylyltransferase, EC 2.7.7.24
   dTTP + D-Glucose 1-phosphate + H+ → dTDP-glucose(2-) + Diphosphate  (cytosol)
   Genes: g.1744.peg.785
2. DTDPglucose 4, 6-Dehydratase, EC 4.2.1.46
   dTDP-glucose(2-) → dTDP-4-dehydro-6-deoxy-alpha-D-glucose(2-) + H2O  (cytosol)
   Genes: unknown gene

tRNA Charging
1. glutamyl-tRNA reductase, EC 1.2.1.70
   L-Glutamyl-tRNA(Glu) + H+ + NADPH → L-Glutamate 1-semialdehyde + NADP+ + tRNA (Glu)  (cytosol)
   Genes: g.1744.peg.3382
2. Glutamyl-tRNA synthetase, EC 6.1.1, 6.1.1.17, 6.1.1.24
   ATP + L-glutamate(1-) + tRNA (Glu) → AMP + L-Glutamyl-tRNA(Glu) + Diphosphate  (cytosol)
   Genes: g.1744.peg.2353

Miscellaneous
1. Carboxylic Acid Dissociation
   CO2 + H2O ⇌ H+ + Bicarbonate  (cytosol)
   Genes: g.1744.peg.2168 or g.1744.peg.354
2. Peroxidase (Multiple Substrates), EC 1.11.1.21, 1.11.1.6, 1.11.1.7
   Hydrogen peroxide + methanol → formaldehyde + 2 H2O  (cytosol)
   Genes: (g.1744.peg.709 or g.1744.peg.3177 or g.1744.peg.275 or g.1744.peg.1824) or g.1744.peg.3177

Aminophosphonate metabolism
1. phosphonoacetaldehyde hydrolase
   H2O + Phosphonoacetaldehyde → acetaldehyde + phosphate  (cytosol)
   Genes: g.1744.peg.17

CoA catabolism
1. (R)-Pantetheine Amidohydrolase, EC 3.5.1.92
   H2O + pantetheine → cysteaminium + (R)-Pantothenate  (cytosol)
   Genes: g.1744.peg.2743

Vitamin A metabolism
1. Retinol Dehydrogenase (All-Trans), EC 1.1.1.1, 1.1.1.105
   NAD+ + All-trans-Retinol ⇌ H+ + NADH + All-trans-Retinal  (cytosol)
   Genes: g.1744.peg.2509 or g.1744.peg.3041 or g.1744.peg.1190 or g.1744.peg.1900
2. Retinal Dehydrogenase, EC 1.2.1.36
   H2O + NAD+ + All-trans-Retinal → 2 H+ + NADH + all-trans-retinoate  (cytosol)
   Genes: g.1744.peg.1027

Bile acid synthesis
1. Palmitoyl Coenzyme A Hydrolase
   choloyl-CoA(4-) + H2O → Cholate + CoA + H+  (cytosol)
   Genes: g.1744.peg.62 or g.1744.peg.414
2. Alcohol Dehydrogenase Bile Acid Biosynthesis
   NAD+ + 5beta-cholestane-3alpha,7alpha,26-triol ⇌ H+ + NADH + 3alpha,7alpha-dihydroxy-5beta-cholestan-26-al  (cytosol)
   Genes: g.1744.peg.2509 or g.1744.peg.3041 or g.1744.peg.1900 or g.1744.peg.1190

Selenoamino acid metabolism
1. Se-Adenosylselenohomocysteine Hydrolase, EC 3.3.1.1
   H2O + Se-Adenosylselenohomocysteine → Adenosine + Selenohomocysteine  (cytosol)
   Genes: g.1744.peg.2573

Starch and sucrose metabolism
1. alpha,alpha-trehalose-phosphate synthase (UDP-forming), EC 2.4.1.15
   D-Glucose 6-phosphate + UDPglucose → H+ + alpha,alpha-Trehalose 6-phosphate + UDP  (cytosol)
   Genes: g.1744.peg.3380
2. trehalose-phosphatase, EC 3.1.3.12
   H2O + alpha,alpha-Trehalose 6-phosphate → phosphate + Trehalose  (cytosol)
   Genes: g.1744.peg.3133